Pathway: Fructose and mannose metabolism - Maribacter sp. MJ134
KEGG pathway mare00051
Organism: Maribacter sp. MJ134 (Prokaryotes > Bacteria > Bacteroidota > Maribacter)
Projected from a reference pathway through KEGG orthologs, so not all of it need apply to this organism.
Only part of this genome's gene assignments is listed here.
Class: Metabolism > Carbohydrate metabolism

GDP-Man biosynthesis, Fru-6P => GDP-Man (module M01000, complete in this genome)
(1) D-Fructose 6-phosphate <=> D-Mannose 6-phosphate. D-Mannose 6-phosphate <=> D-Fructose 6-phosphate (R00772, EC 5.3.1.8). Catalysed by mannose-6-phosphate isomerase: EJ994_01720.
(2) D-Mannose 6-phosphate <=> D-Mannose 1-phosphate (R01818, EC 5.4.2.8). Catalysed by phosphomannomutase: glmM (EJ994_04205).
(3) D-Mannose 1-phosphate => GDP-mannose. GTP + D-Mannose 1-phosphate <=> Diphosphate + GDP-mannose (R00885, EC 2.7.7.13). Catalysed by mannose-1-phosphate guanylyltransferase: EJ994_00335.

Further reactions
  D-Fructose => D-Fructose 6-phosphate. ATP + D-Fructose <=> ADP + D-Fructose 6-phosphate (R00760, EC 2.7.1.4). Catalysed by fructokinase: EJ994_14530.
  D-Fructose 6-phosphate => D-Fructose 1,6-bisphosphate. ATP + D-Fructose 6-phosphate <=> ADP + D-Fructose 1,6-bisphosphate (R00756, EC 2.7.1.11). Catalysed by 6-phosphofructokinase 1: pfkA (EJ994_06705).
  D-Fructose 1,6-bisphosphate => D-Fructose 6-phosphate. D-Fructose 1,6-bisphosphate + H2O <=> D-Fructose 6-phosphate + Orthophosphate (R00762, EC 3.1.3.11). Catalysed by fructose-1,6-bisphosphatase I: EJ994_11445.
  D-Fructose 1,6-bisphosphate <=> D-Glyceraldehyde 3-phosphate. D-Fructose 1,6-bisphosphate <=> Glycerone phosphate + D-Glyceraldehyde 3-phosphate (R01068, EC 4.1.2.13). Catalysed by fructose-bisphosphate aldolase, class II: EJ994_00920.
  D-Glyceraldehyde 3-phosphate <=> Glycerone phosphate (R01015, EC 5.3.1.1). Catalysed by triosephosphate isomerase (TIM): EJ994_08535.
  D-Fructose 1-phosphate <=> Glycerone phosphate + D-Glyceraldehyde (R02568, EC 4.1.2.13). Catalysed by fructose-bisphosphate aldolase, class II: EJ994_00920.
  (Alginate)n <=> Oligouronide with 4-deoxy-alpha-L-erythro-hex-4-enopyranuronosyl group (R03706, EC 4.2.2.3). Catalysed by poly(beta-D-mannuronate) lyase: EJ994_16730.
  Fructan => D-Fructose. Fructan(n+1) + H2O <=> D-Fructose + Fructan(n) (R00879, EC 3.2.1.80). Catalysed by fructan beta-fructosidase: EJ994_16155.
  L-Rhamnose <=> L-Rhamnulose (R02437, EC 5.3.1.14). Catalysed by L-rhamnose isomerase / sugar isomerase: EJ994_10515.
  alpha-D-Glucose <=> D-Fructose (R00878, EC 5.3.1.5). Catalysed by xylose isomerase: xylA (EJ994_02565).
  D-Allose 6-phosphate <=> D-Allulose 6-phosphate (R09030, EC 5.3.1.6). Catalysed by ribose 5-phosphate isomerase B: EJ994_13270.

Modules complete in this genome
  GDP-Man biosynthesis, Fru-6P => GDP-Man (M01000)
